Biosynthesis of secondary metabolites - Mycobacterium tuberculosis H37Rv (part 3 of 3)
KEGG pathway mtu01110
Organism: Mycobacterium tuberculosis H37Rv (Prokaryotes > Bacteria > Actinomycetota > Mycobacterium)
Derived from the reference map by orthology, which does not show that the pathway is active here.

Further reactions
sn-Glycerol 3-phosphate <=> Glycerone phosphate. sn-Glycerol 3-phosphate + FAD <=> Glycerone phosphate + FADH2 (R00848, EC 1.1.5.3). Catalysed by glycerol-3-phosphate dehydrogenase: glpD1 (Rv2249c), glpD2 (Rv3302c).
sn-Glycerol 3-phosphate <=> 1-Acyl-sn-glycerol 3-phosphate. sn-Glycerol 3-phosphate + Acyl-CoA <=> 1-Acyl-sn-glycerol 3-phosphate + CoA (R00851, EC 2.3.1.15). Catalysed by glycerol-3-phosphate O-acyltransferase: plsB1 (Rv1551), plsB2 (Rv2482c).
D-Ribulose 5-phosphate <=> D-Xylulose 5-phosphate (R01529, EC 5.1.3.1). Catalysed by ribulose-phosphate 3-epimerase: rpe (Rv1408).
2-Polyprenyl-6-methoxy-1,4-benzoquinone <=> 2-Polyprenyl-3-methyl-6-methoxy-1,4-benzoquinone. 2-Polyprenyl-6-methoxy-1,4-benzoquinone + S-Adenosyl-L-methionine <=> 2-Polyprenyl-3-methyl-6-methoxy-1,4-benzoquinone + S-Adenosyl-L-homocysteine (R08774). Catalysed by demethylmenaquinone methyltransferase / 2-methoxy-6-polyprenyl-1,4-benzoquinol methylase: menH.
D-Fructose 6-phosphate <=> D-Fructose 1,6-bisphosphate. ATP + D-Fructose 6-phosphate <=> ADP + D-Fructose 1,6-bisphosphate (R00756, EC 2.7.1.11). Catalysed by 6-phosphofructokinase 2: pfkB (Rv2029c); ATP-dependent phosphofructokinase / diphosphate-dependent phosphofructokinase: pfkA (Rv3010c).
D-Fructose 1,6-bisphosphate <=> Glycerone phosphate + D-Glyceraldehyde 3-phosphate (R01068, EC 4.1.2.13). Catalysed by fructose-bisphosphate aldolase, class II: fba (Rv0363c).
D-Glyceraldehyde 3-phosphate <=> Glycerone phosphate (R01015, EC 5.3.1.1). Catalysed by triosephosphate isomerase (TIM): tpi (Rv1438).
D-Glyceraldehyde 3-phosphate <=> 3-Phospho-D-glyceroyl phosphate. D-Glyceraldehyde 3-phosphate + Orthophosphate + NAD+ <=> 3-Phospho-D-glyceroyl phosphate + NADH + H+ (R01061, EC 1.2.1.12). Catalysed by glyceraldehyde 3-phosphate dehydrogenase (phosphorylating): gap (Rv1436).
D-Glyceraldehyde 3-phosphate + D-Fructose 6-phosphate <=> D-Erythrose 4-phosphate + D-Xylulose 5-phosphate. D-Fructose 6-phosphate + D-Glyceraldehyde 3-phosphate <=> D-Erythrose 4-phosphate + D-Xylulose 5-phosphate (R01067, EC 2.2.1.1). Catalysed by transketolase: tkt (Rv1449c).
D-Glyceraldehyde 3-phosphate + Sedoheptulose 7-phosphate <=> D-Xylulose 5-phosphate + D-Ribose 5-phosphate. Sedoheptulose 7-phosphate + D-Glyceraldehyde 3-phosphate <=> D-Ribose 5-phosphate + D-Xylulose 5-phosphate (R01641, EC 2.2.1.1). Catalysed by transketolase: tkt.
D-Ribose 5-phosphate <=> 5-Phospho-alpha-D-ribose 1-diphosphate. ATP + D-Ribose 5-phosphate <=> AMP + 5-Phospho-alpha-D-ribose 1-diphosphate (R01049, EC 2.7.6.1). Catalysed by ribose-phosphate pyrophosphokinase: prsA (Rv1017c).
D-Ribose 5-phosphate <=> D-Ribulose 5-phosphate (R01056, EC 5.3.1.6). Catalysed by ribose 5-phosphate isomerase B: rpiB (Rv2465c).
D-Glyceraldehyde 3-phosphate + Sedoheptulose 7-phosphate <=> D-Erythrose 4-phosphate + D-Fructose 6-phosphate. Sedoheptulose 7-phosphate + D-Glyceraldehyde 3-phosphate <=> D-Erythrose 4-phosphate + D-Fructose 6-phosphate (R08575, EC 2.2.1.2). Catalysed by transaldolase: tal (Rv1448c).
D-Fructose 6-phosphate <=> D-Fructose 1,6-bisphosphate. D-Fructose 1,6-bisphosphate + H2O <=> D-Fructose 6-phosphate + Orthophosphate (R00762, EC 3.1.3.11). Catalysed by fructose-1,6-bisphosphatase II: glpX (Rv1099c); fructose-bisphosphatase: gpm2 (Rv3214).
D-Fructose 6-phosphate <=> D-Fructose 1,6-bisphosphate. Diphosphate + D-Fructose 6-phosphate <=> Orthophosphate + D-Fructose 1,6-bisphosphate (R00764, EC 2.7.1.90). Catalysed by ATP-dependent phosphofructokinase / diphosphate-dependent phosphofructokinase: pfkA.
2-Oxoadipate <=> Glutaryl-CoA. 2-Oxoadipate + CoA + NAD+ <=> Glutaryl-CoA + CO2 + NADH + H+ (R01933, EC 1.2.1.-). Catalysed by dihydrolipoyl dehydrogenase: lpdC.
Glutaryl-CoA <=> Crotonoyl-CoA. Glutaryl-CoA + Electron-transferring flavoprotein <=> Crotonoyl-CoA + Reduced electron-transferring flavoprotein + CO2 (R02488, EC 1.3.8.6). Catalysed by glutaryl-CoA dehydrogenase: fadE7 (Rv0400c).
Cephalosporin C <=> (7R)-7-(5-Carboxy-5-oxopentanoyl)aminocephalosporinate. Cephalosporin C + H2O + Oxygen <=> (7R)-7-(5-Carboxy-5-oxopentanoyl)aminocephalosporinate + Ammonia + Hydrogen peroxide (R07400, EC 1.4.3.3). Catalysed by D-amino-acid oxidase: aao (Rv1905c).
Indole <=> L-Tryptophan. L-Serine + Indole <=> L-Tryptophan + H2O (R00674, EC 4.2.1.20). Catalysed by tryptophan synthase alpha chain: trpA; tryptophan synthase beta chain: trpB.
L-Arginine <=> L-Citrulline. L-Arginine + H2O <=> L-Citrulline + Ammonia (R00552, EC 3.5.3.6). Catalysed by arginine deiminase: arcA (Rv1001).
Propanoyl-CoA <=> (S)-Methylmalonyl-CoA. ATP + Propanoyl-CoA + HCO3- <=> ADP + Orthophosphate + (S)-Methylmalonyl-CoA (R01859, EC 6.4.1.3). Catalysed by acetyl-CoA/propionyl-CoA/long-chain acyl-CoA carboxylase, biotin carboxylase, biotin carboxyl carrier protein: accA3; acetyl-CoA/propionyl-CoA carboxylase carboxyl transferase subunit: accD6; propionyl-CoA/long-chain acyl-CoA carboxylase carboxyl transferase subunit: accD5 (Rv3280); acyl-CoA carboxylase epsilon subunit: accE5 (Rv3281).
Prephenate <=> 3-(4-Hydroxyphenyl)pyruvate. Prephenate + NAD+ <=> 3-(4-Hydroxyphenyl)pyruvate + CO2 + NADH + H+ (R01728, EC 1.3.1.12). Catalysed by prephenate dehydrogenase: tyrA (Rv3754).
Isocitrate <=> Oxalosuccinate. Isocitrate + NADP+ <=> Oxalosuccinate + NADPH + H+ (R01899, EC 1.1.1.42). Catalysed by isocitrate dehydrogenase: icd2 (Rv0066c), icd1 (Rv3339c).
Oxalosuccinate <=> 2-Oxoglutarate. Oxalosuccinate <=> 2-Oxoglutarate + CO2 (R00268, EC 1.1.1.42). Catalysed by isocitrate dehydrogenase: icd2, icd1.
(S)-Malate <=> Oxaloacetate. (S)-Malate + Quinone <=> Oxaloacetate + Hydroquinone (R00361, EC 1.1.5.4). Catalysed by malate dehydrogenase (quinone): mqo (Rv2852c).
(S)-Malate <=> Fumarate. (S)-Malate <=> Fumarate + H2O (R01082, EC 4.2.1.2). Catalysed by fumarate hydratase, class II: fum (Rv1098c).
D-Glucose 1-phosphate <=> alpha-D-Glucose 6-phosphate (R00959, EC 5.4.2.2). Catalysed by phosphoglucomutase: pgmA (Rv3068c).
alpha-D-Glucose 6-phosphate <=> beta-D-Glucose 6-phosphate (R02739, EC 5.3.1.9). Catalysed by glucose-6-phosphate isomerase: pgi (Rv0946c).
beta-D-Glucose 6-phosphate <=> D-Glucono-1,5-lactone 6-phosphate. beta-D-Glucose 6-phosphate + NADP+ <=> D-Glucono-1,5-lactone 6-phosphate + NADPH + H+ (R02736, EC 1.1.1.363, 1.1.1.49). Catalysed by glucose-6-phosphate 1-dehydrogenase: zwf1 (Rv1121), zwf2 (Rv1447c).
D-Glucono-1,5-lactone 6-phosphate <=> 6-Phospho-D-gluconate. D-Glucono-1,5-lactone 6-phosphate + H2O <=> 6-Phospho-D-gluconate (R02035, EC 3.1.1.31). Catalysed by 6-phosphogluconolactonase: devB (Rv1445c).
6-Phospho-D-gluconate <=> D-Ribulose 5-phosphate. 6-Phospho-D-gluconate + NADP+ <=> D-Ribulose 5-phosphate + CO2 + NADPH + H+ (R01528, EC 1.1.1.44). Catalysed by 6-phosphogluconate dehydrogenase: gnd2 (Rv1122), gnd1 (Rv1844c).
6-Phospho-D-gluconate <=> D-Ribulose 5-phosphate. 6-Phospho-D-gluconate + NAD+ <=> D-Ribulose 5-phosphate + CO2 + NADH + H+ (R10221, EC 1.1.1.343). Catalysed by 6-phosphogluconate dehydrogenase: gnd2, gnd1.
beta-D-Glucose 6-phosphate <=> D-Glucono-1,5-lactone 6-phosphate. beta-D-Glucose 6-phosphate + NAD+ <=> D-Glucono-1,5-lactone 6-phosphate + NADH + H+ (R10907, EC 1.1.1.363). Catalysed by glucose-6-phosphate 1-dehydrogenase: zwf1, zwf2.
alpha-D-Glucose 6-phosphate <=> beta-D-Fructose 6-phosphate (R02740, EC 5.3.1.9). Catalysed by glucose-6-phosphate isomerase: pgi.
alpha-D-Glucose 6-phosphate <=> D-Fructose 6-phosphate (R13199, EC 5.3.1.9). Catalysed by glucose-6-phosphate isomerase: pgi.
D-Glucose 1-phosphate <=> D-Glucose 6-phosphate (R08639, EC 5.4.2.2). Catalysed by phosphoglucomutase: pgmA.
D-Glucose 6-phosphate <=> D-Glucose. ATP + D-Glucose <=> ADP + D-Glucose 6-phosphate (R00299, EC 2.7.1.2). Catalysed by glucokinase: Rv0650.
D-Glucose 6-phosphate <=> D-Fructose 6-phosphate (R00771, EC 5.3.1.9). Catalysed by glucose-6-phosphate isomerase: pgi.
D-Glucose 6-phosphate <=> 1D-myo-Inositol 3-phosphate (R07324, EC 5.5.1.4). Catalysed by myo-inositol-1-phosphate synthase: ino1 (Rv0046c).
1D-myo-Inositol 3-phosphate <=> myo-Inositol. 1D-myo-Inositol 3-phosphate + H2O <=> myo-Inositol + Orthophosphate (R01187, EC 3.1.3.25). Catalysed by myo-inositol-1(or 4)-monophosphatase: impA (Rv1604), suhB (Rv2701c).
Starch <=> D-Glucose 1-phosphate. Starch + Orthophosphate <=> Amylose + D-Glucose 1-phosphate (R02111, EC 2.4.1.1). Catalysed by glycogen phosphorylase: glgP (Rv1328); 4-alpha-glucanotransferase: malQ (Rv1781c).
Starch <=> Maltose + Dextrin. Starch <=> Dextrin + Maltose (R02112, EC 3.2.1.1). Catalysed by maltose alpha-D-glucosyltransferase / alpha-amylase: treS (Rv0126).
Maltodextrin <=> Maltose. Maltodextrin + H2O <=> Maltose (R11262, EC 3.2.1.1). Catalysed by maltose alpha-D-glucosyltransferase / alpha-amylase: treS.
alpha,alpha-Trehalose <=> D-Glucose. alpha,alpha-Trehalose + H2O <=> 2 D-Glucose (R00010, EC 3.2.1.28). Catalysed by alpha,alpha-trehalase: otsB1 (Rv2006); alpha,alpha-trehalase: Rv2402.
L-Homoserine <=> O-Succinyl-L-homoserine. Succinyl-CoA + L-Homoserine <=> CoA + O-Succinyl-L-homoserine (R01777, EC 2.3.1.46). Catalysed by homoserine O-acetyltransferase/O-succinyltransferase: metA (Rv3341).
O-Succinyl-L-homoserine <=> Succinate + L-Cystathionine. O-Succinyl-L-homoserine + L-Cysteine <=> L-Cystathionine + Succinate (R03260, EC 2.5.1.48). Catalysed by cystathionine gamma-synthase: metB (Rv1079).
Succinate <=> Succinyl-CoA. ATP + Succinate + CoA <=> ADP + Orthophosphate + Succinyl-CoA (R00405, EC 6.2.1.5). Catalysed by succinyl-CoA synthetase alpha subunit: sucD (Rv0952); succinyl-CoA synthetase beta subunit: sucC (Rv0951).
Succinate <=> Fumarate. Quinone + Succinate <=> Hydroquinone + Fumarate (R02164, EC 1.3.5.1). Catalysed by succinate dehydrogenase flavoprotein subunit: Rv0248c, sdhA (Rv3318); succinate dehydrogenase iron-sulfur subunit: Rv0247c, sdhB (Rv3319); succinate dehydrogenase cytochrome b subunit: sdhC (Rv3316); succinate dehydrogenase membrane anchor subunit: sdhD (Rv3317); succinate dehydrogenase flavoprotein subunit: frdA (Rv1552); succinate dehydrogenase iron-sulfur subunit: frdB (Rv1553); succinate dehydrogenase subunit C: frdC (Rv1554); succinate dehydrogenase subunit D: frdD (Rv1555).
L-Threonine <=> 2-Oxobutanoate. L-Threonine <=> 2-Oxobutanoate + Ammonia (R00996, EC 4.3.1.19). Catalysed by threonine dehydratase: ilvA.
beta-Citronellol <=> (R)-(+)-Citronellal. beta-Citronellol + NAD+ <=> (R)-(+)-Citronellal + NADH + H+ (R10125, EC 1.1.1.-). Catalysed by citronellol/citronellal dehydrogenase: Rv3224.
Penicillin <=> Penicilloic acid. Penicillin + H2O <=> Penicilloic acid (R06363, EC 3.5.2.6). Catalysed by beta-lactamase class A: blaC (Rv2068c).
Fe-coproporphyrin III <=> Coproporphyrin III. Fe-coproporphyrin III + 2 H+ <=> Coproporphyrin III + Fe2+ (R11329, EC 4.99.1.9). Catalysed by protoporphyrin/coproporphyrin ferrochelatase: hemZ.
Aminofructose 6-phosphate <=> Iminoerythrose 4-phosphate. Aminofructose 6-phosphate + D-Ribose 5-phosphate <=> Iminoerythrose 4-phosphate + Sedoheptulose 7-phosphate (R06590, EC 2.2.1.1). Catalysed by transketolase: tkt.
AMP <=> ADP. ATP + AMP <=> 2 ADP (R00127, EC 2.7.4.3). Catalysed by adenylate kinase: adk (Rv0733).
IMP <=> 1-(5'-Phosphoribosyl)-5-formamido-4-imidazolecarboxamide. IMP + H2O <=> 1-(5'-Phosphoribosyl)-5-formamido-4-imidazolecarboxamide (R01127, EC 3.5.4.10). Catalysed by phosphoribosylaminoimidazolecarboxamide formyltransferase / IMP cyclohydrolase: purH (Rv0957).
IMP <=> Xanthosine 5'-phosphate. IMP + NAD+ + H2O <=> Xanthosine 5'-phosphate + NADH + H+ (R01130, EC 1.1.1.205). Catalysed by IMP dehydrogenase: guaB3 (Rv3410c), guaB2 (Rv3411c).
Xanthosine 5'-phosphate <=> Xanthine. Xanthosine 5'-phosphate + Diphosphate <=> Xanthine + 5-Phospho-alpha-D-ribose 1-diphosphate (R02142, EC 2.4.2.8). Catalysed by hypoxanthine phosphoribosyltransferase: hpt (Rv3624c).
Xanthosine <=> Xanthine. Xanthosine + H2O <=> Xanthine + D-Ribose (R02143, EC 3.2.2.1). Catalysed by purine nucleosidase: iunH (Rv3393).
Xanthosine <=> Xanthine. Xanthosine + Orthophosphate <=> Xanthine + alpha-D-Ribose 1-phosphate (R02297, EC 2.4.2.1). Catalysed by purine-nucleoside phosphorylase: deoD (Rv3307).
L-Asparagine <=> L-Aspartate. L-Asparagine + H2O <=> L-Aspartate + Ammonia (R00485, EC 3.5.1.1). Catalysed by L-asparaginase: ansA (Rv1538c).
Sulfate <=> Adenylyl sulfate. ATP + Sulfate <=> Diphosphate + Adenylyl sulfate (R00529, EC 2.7.7.4). Catalysed by bifunctional enzyme CysN/CysC: Rv1286; sulfate adenylyltransferase subunit 2: cysD (Rv1285).
L-Asparagine <=> L-Aspartate. ATP + L-Aspartate + L-Glutamine + H2O <=> AMP + Diphosphate + L-Asparagine + L-Glutamate (R00578, EC 6.3.5.4). Catalysed by asparagine synthase (glutamine-hydrolysing): asnB (Rv2201).
Ethanol <=> Acetaldehyde. Ethanol + NADP+ <=> Acetaldehyde + NADPH + H+ (R00746, EC 1.1.1.2). Catalysed by alcohol dehydrogenase (NADP+): adhC (Rv3045).
Ethanol <=> Acetaldehyde. Ethanol + NAD+ <=> Acetaldehyde + NADH + H+ (R00754, EC 1.1.1.1). Catalysed by alcohol dehydrogenase: adhE1 (Rv0162c), adh (Rv1530); S-(hydroxymethyl)glutathione dehydrogenase / alcohol dehydrogenase: adhB (Rv0761c); alcohol dehydrogenase, propanol-preferring: adhA (Rv1862).
5-Phosphoribosylamine <=> 5-Phospho-alpha-D-ribose 1-diphosphate. 5-Phosphoribosylamine + Diphosphate + L-Glutamate <=> L-Glutamine + 5-Phospho-alpha-D-ribose 1-diphosphate + H2O (R01072, EC 2.4.2.14). Catalysed by amidophosphoribosyltransferase: purF (Rv0808).
L-Leucine <=> 4-Methyl-2-oxopentanoate. L-Leucine + 2-Oxoglutarate <=> 4-Methyl-2-oxopentanoate + L-Glutamate (R01090, EC 2.6.1.42). Catalysed by branched-chain amino acid aminotransferase: ilvE.
Butanoyl-CoA <=> Crotonoyl-CoA. Butanoyl-CoA + FAD <=> FADH2 + Crotonoyl-CoA (R01175, EC 1.3.8.7). Catalysed by acyl-CoA dehydrogenase: fadE1 (Rv0131c), fadE2 (Rv0154c), fadE4 (Rv0231), fadE13 (Rv0975c), fadE23 (Rv3140).
beta-D-Glucose <=> beta-D-Glucose 6-phosphate. ATP + beta-D-Glucose <=> ADP + beta-D-Glucose 6-phosphate (R01600, EC 2.7.1.2). Catalysed by glucokinase: Rv0650.
beta-D-Glucose <=> beta-D-Glucose 6-phosphate. Polyphosphate + beta-D-Glucose <=> Polyphosphate + beta-D-Glucose 6-phosphate (R02187, EC 2.7.1.63). Catalysed by polyphosphate glucokinase: ppgK (Rv2702).
Apo-[acyl-carrier protein] <=> Acyl-carrier protein. CoA + Apo-[acyl-carrier protein] <=> Adenosine 3',5'-bisphosphate + Acyl-carrier protein (R01625, EC 2.7.8.7). Catalysed by holo-[acyl-carrier protein] synthase: acpS (Rv2523c); enterobactin synthetase component D / holo-[acyl-carrier protein] synthase: pptT.
alpha-D-Glucose <=> alpha-D-Glucose 6-phosphate. ATP + alpha-D-Glucose <=> ADP + alpha-D-Glucose 6-phosphate (R01786, EC 2.7.1.2). Catalysed by glucokinase: Rv0650.
(S)-3-Hydroxybutanoyl-CoA <=> Acetoacetyl-CoA. (S)-3-Hydroxybutanoyl-CoA + NAD+ <=> Acetoacetyl-CoA + NADH + H+ (R01975, EC 1.1.1.35). Catalysed by 3-hydroxyacyl-CoA dehydrogenase / enoyl-CoA hydratase / 3-hydroxybutyryl-CoA epimerase: fadB (Rv0860).
alpha-D-Glucose <=> alpha-D-Glucose 6-phosphate. Polyphosphate + alpha-D-Glucose <=> Polyphosphate + alpha-D-Glucose 6-phosphate (R02189, EC 2.7.1.63). Catalysed by polyphosphate glucokinase: ppgK.
N-Acetylornithine <=> N-Acetyl-L-glutamate 5-semialdehyde. N-Acetylornithine + 2-Oxoglutarate <=> N-Acetyl-L-glutamate 5-semialdehyde + L-Glutamate (R02283, EC 2.6.1.11). Catalysed by acetylornithine/N-succinyldiaminopimelate aminotransferase: argD (Rv1655).
Prunasin <=> Mandelonitrile. Prunasin + H2O <=> Mandelonitrile + D-Glucose (R02558, EC 3.2.1.21). Catalysed by beta-glucosidase: bglS.
Long-chain acyl-CoA <=> Long-chain alcohol. Long-chain acyl-CoA + 2 NADPH + 2 H+ <=> Long-chain alcohol + 2 NADP+ + CoA (R10104, EC 1.2.1.84). Catalysed by alcohol-forming fatty acyl-CoA reductase: acrA1 (Rv3391).
Long-chain alcohol <=> Wax ester. Long-chain acyl-CoA + Long-chain alcohol <=> CoA + Wax ester (R13459, EC 2.3.1.75). Catalysed by wax synthase / diacylglycerol O-acyltransferase: Rv0221, Rv0895, Rv1425, Rv1760, Rv2285, Rv2484c, Rv3087, tgs4, tgs1, tgs3, Rv3371, Rv3480c, tgs2, Rv3740c.
Prunasin <=> Amygdalin. Prunasin + D-Glucose <=> Amygdalin + H2O (R02985, EC 3.2.1.21). Catalysed by beta-glucosidase: bglS.
(S)-3-Hydroxybutanoyl-CoA <=> Crotonoyl-CoA. (S)-3-Hydroxybutanoyl-CoA <=> Crotonoyl-CoA + H2O (R03026, EC 4.2.1.17). Catalysed by enoyl-CoA hydratase: echA8 (Rv1070c), echA12 (Rv1472), echA14 (Rv2486), echA17 (Rv3039c); 3-hydroxyacyl-CoA dehydrogenase / enoyl-CoA hydratase / 3-hydroxybutyryl-CoA epimerase: fadB.
(S)-2-Methylbutanoyl-CoA <=> 2-Methylbut-2-enoyl-CoA. (S)-2-Methylbutanoyl-CoA + Acceptor <=> 2-Methylbut-2-enoyl-CoA + Reduced acceptor (R03172, EC 1.3.8.5, 1.3.8.7). Catalysed by acyl-CoA dehydrogenase: fadE1, fadE2, fadE4, fadE13, fadE23; short-chain 2-methylacyl-CoA dehydrogenase: fadE19 (Rv2500c).
Links (S)-2-Methylbutanoyl-CoA and CoA. (S)-2-Methylbutanoyl-CoA + Enzyme N6-(dihydrolipoyl)lysine <=> CoA + [Dihydrolipoyllysine-residue (2-methylpropanoyl)transferase] S-(2-methylbutanoyl)dihydrolipoyllysine (R03174, EC 2.3.1.168). Catalysed by 2-oxoisovalerate dehydrogenase E2 component (dihydrolipoyl transacylase): bkdC (Rv2495c).
5-Phosphoribosylamine <=> 5'-Phosphoribosylglycinamide. ATP + 5-Phosphoribosylamine + Glycine <=> ADP + Orthophosphate + 5'-Phosphoribosylglycinamide (R04144, EC 6.3.4.13). Catalysed by phosphoribosylamine---glycine ligase: purD (Rv0772).
5'-Phosphoribosylglycinamide <=> 5'-Phosphoribosyl-N-formylglycinamide. 10-Formyltetrahydrofolate + 5'-Phosphoribosylglycinamide <=> Tetrahydrofolate + 5'-Phosphoribosyl-N-formylglycinamide (R04325, EC 2.1.2.2). Catalysed by phosphoribosylglycinamide formyltransferase 1: purN (Rv0956).
5'-Phosphoribosyl-N-formylglycinamide <=> 2-(Formamido)-N1-(5'-phosphoribosyl)acetamidine. ATP + 5'-Phosphoribosyl-N-formylglycinamide + L-Glutamine + H2O <=> ADP + Orthophosphate + 2-(Formamido)-N1-(5'-phosphoribosyl)acetamidine + L-Glutamate (R04463, EC 6.3.5.3). Catalysed by phosphoribosylformylglycinamidine synthase subunit PurS: Rv0787A; phosphoribosylformylglycinamidine synthase subunit PurQ / glutaminase: purQ; phosphoribosylformylglycinamidine synthase subunit PurL: purL (Rv0803).
2-(Formamido)-N1-(5'-phosphoribosyl)acetamidine <=> Aminoimidazole ribotide. ATP + 2-(Formamido)-N1-(5'-phosphoribosyl)acetamidine <=> ADP + Orthophosphate + Aminoimidazole ribotide (R04208, EC 6.3.3.1). Catalysed by phosphoribosylformylglycinamidine cyclo-ligase: purM (Rv0809).
Aminoimidazole ribotide <=> 5-Carboxyamino-1-(5-phospho-D-ribosyl)imidazole. ATP + Aminoimidazole ribotide + HCO3- <=> ADP + Orthophosphate + 5-Carboxyamino-1-(5-phospho-D-ribosyl)imidazole (R07404, EC 6.3.4.18). Catalysed by 5-(carboxyamino)imidazole ribonucleotide synthase: purK (Rv3276c).
5-Carboxyamino-1-(5-phospho-D-ribosyl)imidazole <=> 1-(5-Phospho-D-ribosyl)-5-amino-4-imidazolecarboxylate (R07405, EC 5.4.99.18). Catalysed by 5-(carboxyamino)imidazole ribonucleotide mutase: purE (Rv3275c).
1-(5-Phospho-D-ribosyl)-5-amino-4-imidazolecarboxylate <=> 1-(5'-Phosphoribosyl)-5-amino-4-(N-succinocarboxamide)-imidazole. ATP + 1-(5-Phospho-D-ribosyl)-5-amino-4-imidazolecarboxylate + L-Aspartate <=> ADP + Orthophosphate + 1-(5'-Phosphoribosyl)-5-amino-4-(N-succinocarboxamide)-imidazole (R04591, EC 6.3.2.6). Catalysed by phosphoribosylaminoimidazole-succinocarboxamide synthase: purC (Rv0780).
1-(5'-Phosphoribosyl)-5-amino-4-(N-succinocarboxamide)-imidazole <=> 1-(5'-Phosphoribosyl)-5-amino-4-imidazolecarboxamide. 1-(5'-Phosphoribosyl)-5-amino-4-(N-succinocarboxamide)-imidazole <=> Fumarate + 1-(5'-Phosphoribosyl)-5-amino-4-imidazolecarboxamide (R04559, EC 4.3.2.2). Catalysed by adenylosuccinate lyase: purB (Rv0777).
1-(5'-Phosphoribosyl)-5-amino-4-imidazolecarboxamide <=> 1-(5'-Phosphoribosyl)-5-formamido-4-imidazolecarboxamide. 10-Formyltetrahydrofolate + 1-(5'-Phosphoribosyl)-5-amino-4-imidazolecarboxamide <=> Tetrahydrofolate + 1-(5'-Phosphoribosyl)-5-formamido-4-imidazolecarboxamide (R04560, EC 2.1.2.3). Catalysed by phosphoribosylaminoimidazolecarboxamide formyltransferase / IMP cyclohydrolase: purH.
5'-Phosphoribosylglycinamide <=> 5'-Phosphoribosyl-N-formylglycinamide. Formate + ATP + 5'-Phosphoribosylglycinamide <=> ADP + Orthophosphate + 5'-Phosphoribosyl-N-formylglycinamide (R06974, EC 6.3.1.21). Catalysed by phosphoribosylglycinamide formyltransferase 2: purT (Rv0389).
(2S,3S)-3-Hydroxy-2-methylbutanoyl-CoA <=> 2-Methylacetoacetyl-CoA. (2S,3S)-3-Hydroxy-2-methylbutanoyl-CoA + NAD+ <=> 2-Methylacetoacetyl-CoA + NADH + H+ (R04203, EC 1.1.1.35). Catalysed by 3-hydroxyacyl-CoA dehydrogenase / enoyl-CoA hydratase / 3-hydroxybutyryl-CoA epimerase: fadB.
(2S,3S)-3-Hydroxy-2-methylbutanoyl-CoA <=> 2-Methylbut-2-enoyl-CoA. (2S,3S)-3-Hydroxy-2-methylbutanoyl-CoA <=> 2-Methylbut-2-enoyl-CoA + H2O (R04204, EC 4.2.1.17). Catalysed by enoyl-CoA hydratase: echA8, echA12, echA14, echA17; 3-hydroxyacyl-CoA dehydrogenase / enoyl-CoA hydratase / 3-hydroxybutyryl-CoA epimerase: fadB.
2-Octaprenyl-6-methoxy-1,4-benzoquinone <=> 2-Octaprenyl-3-methyl-6-methoxy-1,4-benzoquinone. 2-Octaprenyl-6-methoxy-1,4-benzoquinone + S-Adenosyl-L-methionine <=> 2-Octaprenyl-3-methyl-6-methoxy-1,4-benzoquinone + S-Adenosyl-L-homocysteine (R04990). Catalysed by demethylmenaquinone methyltransferase / 2-methoxy-6-polyprenyl-1,4-benzoquinol methylase: menH.
1,7-Dimethylxanthine <=> 5-Acetylamino-6-formylamino-3-methyluracil (R07940, EC 2.3.1.5). Catalysed by arylamine N-acetyltransferase: nat (Rv3566c).
dTDP-6-deoxy-beta-L-talose <=> dTDP-L-rhamnose (R10279, EC 5.1.3.25). Catalysed by dTDP-L-rhamnose 4-epimerase: galE3 (Rv0536).
Very-long-chain acyl-CoA <=> Very-long-chain alpha-carboxyacyl-CoA. ATP + Very-long-chain acyl-CoA + HCO3- <=> ADP + Orthophosphate + Very-long-chain alpha-carboxyacyl-CoA (R13256, EC 6.4.1.-). Catalysed by acetyl-CoA/propionyl-CoA/long-chain acyl-CoA carboxylase, biotin carboxylase, biotin carboxyl carrier protein: accA3; long-chain acyl-CoA carboxylase carboxyl transferase subunit: accD4 (Rv3799c); propionyl-CoA/long-chain acyl-CoA carboxylase carboxyl transferase subunit: accD5; acyl-CoA carboxylase epsilon subunit: accE5.
Bilirubin <=> Biliverdin. Bilirubin + Oxidised coenzyme F420-(gamma-Glu)n <=> Biliverdin + Reduced coenzyme F420-(gamma-Glu)n (R12481, EC 1.3.98.-). Catalysed by F420H(2)-dependent biliverdin reductase: Rv2074.
Links Long-chain (3R)-3-hydroxyacyl-[acyl-carrier protein] and Long-chain trans-2-enoyl-[acyl-carrier protein]. Long-chain (3R)-3-hydroxyacyl-[acyl-carrier protein] <=> Long-chain trans-2-enoyl-[acyl-carrier protein] + H2O (R13260, EC 4.2.1.-). Catalysed by meromycolic acid (3R)-3-hydroxyacyl-[acyl-carrier protein] dehydratase HadA: hadA; meromycolic acid (3R)-3-hydroxyacyl-[acyl-carrier protein] dehydratase HadB: hadB.
Links Very-long-chain (3R)-3-hydroxyacyl-[acyl-carrier protein] and Very-long-chain 3-oxoacyl-[acyl-carrier protein]. Very-long-chain (3R)-3-hydroxyacyl-[acyl-carrier protein] + NADP+ <=> Very-long-chain 3-oxoacyl-[acyl-carrier protein] + NADPH + H+ (R13263, EC 1.1.1.-). Catalysed by meromycolic acid 3-oxoacyl-[acyl-carrier protein] reductase: fabG1.
Links Very-long-chain (3R)-3-hydroxyacyl-[acyl-carrier protein] and Very-long-chain trans-2-enoyl-[acyl-carrier protein]. Very-long-chain (3R)-3-hydroxyacyl-[acyl-carrier protein] <=> Very-long-chain trans-2-enoyl-[acyl-carrier protein] + H2O (R13264, EC 4.2.1.-). Catalysed by meromycolic acid (3R)-3-hydroxyacyl-[acyl-carrier protein] dehydratase HadA: hadA; meromycolic acid (3R)-3-hydroxyacyl-[acyl-carrier protein] dehydratase HadB: hadB.
Links Very-long-chain acyl-[acyl-carrier protein] and Very-long-chain trans-2-enoyl-[acyl-carrier protein]. Very-long-chain acyl-[acyl-carrier protein] + NAD+ <=> Very-long-chain trans-2-enoyl-[acyl-carrier protein] + NADH + H+ (R13265, EC 1.3.1.118). Catalysed by meromycolic acid enoyl-[acyl-carrier protein] reductase: inhA.
Meromycolic acid <=> Meromycoloyl-[acp Pks13]. ATP + Meromycolic acid + Acyl-carrier protein <=> AMP + Diphosphate + Meromycoloyl-[acp Pks13] (R13274, EC 6.2.1.-). Catalysed by fatty acyl-AMP ligase FadD32: fadD32 (Rv3801c).
Trehalose mycolic-beta-ketoester <=> Trehalose monomycolate. Trehalose monomycolate + NADP+ <=> Trehalose mycolic-beta-ketoester + NADPH + H+ (R13276). Catalysed by mycolic acid reductase: Rv2509.
Trehalose monomycolate <=> Trehalose dimycolate + alpha,alpha-Trehalose. 2 Trehalose monomycolate <=> alpha,alpha-Trehalose + Trehalose dimycolate (R13277, EC 2.3.1.122). Catalysed by diacylglycerol O-acyltransferase / trehalose O-mycolyltransferase / mycolyltransferase Ag85: fbpC, fbpB, fbpA.
Trehalose dimycolate <=> Mycolic acid. Trehalose dimycolate + H2O <=> Mycolic acid + Trehalose monomycolate (R13279). Catalysed by trehalose dimycolate hydrolase: cut3 (Rv3451).
UDP-glucose <=> D-Glucose 1-phosphate. UTP + D-Glucose 1-phosphate <=> Diphosphate + UDP-glucose (R00289, EC 2.7.7.9). Catalysed by UTP--glucose-1-phosphate uridylyltransferase: galU (Rv0993).
UDP-glucose <=> Amylose. UDP-glucose + Amylose <=> UDP + Amylose (R00292, EC 2.4.1.11). Catalysed by glycogen synthase: Rv3032.
Sucrose <=> D-Fructose. Sucrose + H2O <=> D-Fructose + D-Glucose (R00801, EC 3.2.1.20). Catalysed by alpha-glucosidase: aglA (Rv2471).
UDP-glucose <=> alpha,alpha'-Trehalose 6-phosphate. UDP-glucose + alpha-D-Glucose 6-phosphate <=> UDP + alpha,alpha'-Trehalose 6-phosphate (R02737, EC 2.4.1.15). Catalysed by trehalose 6-phosphate synthase: otsA (Rv3490).
alpha,alpha'-Trehalose 6-phosphate <=> alpha,alpha-Trehalose. alpha,alpha'-Trehalose 6-phosphate + H2O <=> alpha,alpha-Trehalose + Orthophosphate (R02778, EC 3.1.3.12). Catalysed by trehalose 6-phosphate phosphatase: otsB2 (Rv3372).
(S)-3-Methyl-2-oxopentanoic acid + Enzyme N6-(lipoyl)lysine <=> [Dihydrolipoyllysine-residue (2-methylpropanoyl)transferase] S-(2-methylbutanoyl)dihydrolipoyllysine + CO2 (R04225, EC 1.2.4.4). Catalysed by 2-oxoisovalerate dehydrogenase E1 component subunit alpha: bkdA (Rv2497c); 2-oxoisovalerate dehydrogenase E1 component subunit beta: bkdB (Rv2496c).
Prephytoene diphosphate <=> all-trans-Phytoene + Diphosphate (R07270, EC 2.5.1.32). Catalysed by 15-cis-phytoene synthase: phyA.
Enzyme N6-(dihydrolipoyl)lysine + NAD+ <=> Enzyme N6-(lipoyl)lysine + NADH + H+ (R07618, EC 1.8.1.4). Catalysed by dihydrolipoyl dehydrogenase: lpdC.
Long-chain acyl-[acyl-carrier protein] + NAD+ <=> Long-chain trans-2-enoyl-[acyl-carrier protein] + NADH + H+ (R13261, EC 1.3.1.118). Catalysed by meromycolic acid enoyl-[acyl-carrier protein] reductase: inhA.

Other genes on the map
ppdK (Rv1127c): pyruvate, phosphate dikinase PpdK [K01006; EC 2.7.9.1]
fabH (Rv0533c): 3-oxoacyl-ACP synthase III [K11608; EC 2.3.1.301]
pks13 (Rv3800c): polyketide synthase [K12437]

Modules complete in this genome
Valine/isoleucine biosynthesis, pyruvate => valine / 2-oxobutanoate => isoleucine (M00019)
Cysteine biosynthesis, serine => cysteine (M00021)
C10-C20 isoprenoid biosynthesis, bacteria (M00364)
C10-C20 isoprenoid biosynthesis, archaea (M00365)
Histidine biosynthesis, PRPP => histidine (M00026)
Glyoxylate cycle (M00012)
Pantothenate biosynthesis, valine/L-aspartate => pantothenate (M00119)
Threonine biosynthesis, aspartate => homoserine => threonine (M00018)
C5 isoprenoid biosynthesis, non-mevalonate pathway (M00096)
Leucine biosynthesis, 2-oxoisovalerate => 2-oxoisocaproate (M00432)
Siroheme biosynthesis, glutamyl-tRNA => siroheme (M00846)
dTDP-L-Rha biosynthesis, Glc-1P => dTDP-L-Rha (M00793)
Ergothioneine biosynthesis, bacteria, histidine => ergothioneine (M01062)
Ornithine-ammonia cycle (M00978)

Related pathways
Glycolysis / Gluconeogenesis; Citrate cycle (TCA cycle); Pentose phosphate pathway; Ascorbate and aldarate metabolism; Cutin, suberine and wax biosynthesis; Mycolic acid biosynthesis; Steroid biosynthesis; Ubiquinone and other terpenoid-quinone biosynthesis; Arginine biosynthesis; Purine metabolism; Alanine, aspartate and glutamate metabolism; Glycine, serine and threonine metabolism; Monobactam biosynthesis; Cysteine and methionine metabolism; Valine, leucine and isoleucine degradation; Valine, leucine and isoleucine biosynthesis; Lysine biosynthesis; Penicillin and cephalosporin biosynthesis; Carbapenem biosynthesis; Histidine metabolism; Tryptophan metabolism; Phenylalanine, tyrosine and tryptophan biosynthesis; Novobiocin biosynthesis; Cyanoamino acid metabolism; Starch and sucrose metabolism; Streptomycin biosynthesis; Polyketide sugar unit biosynthesis; Acarbose and validamycin biosynthesis; Glycerophospholipid metabolism; alpha-Linolenic acid metabolism; Glyoxylate and dicarboxylate metabolism; Butanoate metabolism; Riboflavin metabolism; Pantothenate and CoA biosynthesis; Porphyrin metabolism; Terpenoid backbone biosynthesis; Carotenoid biosynthesis; Biosynthesis of various plant secondary metabolites; Biosynthesis of siderophore group nonribosomal peptides
